One subsystem of AGORA2 Mycobacterium abscessus 4S 0726 RB, a genome-scale metabolic model of Mycobacterium abscessus 4S 0726 RB, version 2.01: 3 reactions and 2 genes.
Reactions are grouped by the subsystem they have in other AGORA2 strains.

1. Dimethylallyltranstransferase, EC 2.5.1.1
   Dimethylallyl diphosphate + Isopentenyl diphosphate → Geranyl diphosphate + Diphosphate  (cytoplasm)
   Genes: HK00_RS16725 and unknown genes
   Rhea 22411; KEGG R01658; MetaNetX MNXR97512

2. Geranyltranstransferase, EC 2.5.1.10
   Geranyl diphosphate + Isopentenyl diphosphate → Farnesyl diphosphate + Diphosphate  (cytoplasm)
   Genes: HK00_RS07335 or (unknown gene and HK00_RS16725 and unknown genes
   Rhea 19364; KEGG R02003; MetaNetX MNXR99634

3. Farnesyltranstransferase, EC 2.5.1.29
   Farnesyl diphosphate + Isopentenyl diphosphate → 2-trans,6-trans,10-trans-geranylgeranyl diphosphate(3-) + Diphosphate  (cytoplasm)
   Genes: HK00_RS07335 or HK00_RS16725
   MetaNetX MNXR55435

Subsystem: Cholesterol metabolism